Citrate cycle (TCA cycle) in Saccharomyces cerevisiae S288C
Subsystem of The Consensus Genome-Scale Metabolic Model of Yeast (cltorrealba/DC_dFBA_Zenteno), a genome-scale metabolic model of Saccharomyces cerevisiae S288C. It holds 20 reactions and 26 genes.

reaction | equation | compartment | EC | gene rule | PMID
r_0303: citrate to cis-aconitate(3-), cytoplasmic | citrate ⇌ cis-aconitate + H2O | cytoplasm | 4.2.1.3 | ACO1 | 15975908
r_2305: cis-aconitate(3-) to isocitrate | cis-aconitate + H2O ⇌ isocitrate | cytoplasm | 4.2.1.3 | ACO1 | 15975908
r_0659: isocitrate dehydrogenase (NADP) | isocitrate + NADP(+) ⇌ 2-oxoglutarate + CO2 + NADPH | cytoplasm | 1.1.1.42 | IDP2 | 9175438
r_0452: fumarase, cytoplasmic | fumarate + H2O ⇌ (S)-malate | cytoplasm | 4.2.1.2 | FUM1 | 11585823, 20231875
r_0714: malate dehydrogenase, cytoplasmic | (S)-malate + NAD → H+ + NADH + oxaloacetate | cytoplasm | 1.1.1.37 | MDH2 | 11914276
r_0661: isocitrate dehydrogenase (NADP+), peroxisomal | isocitrate + NADP(+) → 2-oxoglutarate + CO2 + NADPH | peroxisome | 1.1.1.42 | IDP3 | 9175438
r_0715: malate dehydrogenase, peroxisomal | (S)-malate + NAD ⇌ H+ + NADH + oxaloacetate | peroxisome | 1.1.1.37 | MDH3 | 9175438
r_0301: citrate synthase, peroxisomal | acetyl-CoA + H2O + oxaloacetate → citrate + CoA + H+ | peroxisome | 2.3.3.16 | CIT2 | 10587442
r_0280: cis-aconitate(3-) to isocitrate | cis-aconitate + H2O ⇌ isocitrate | mitochondrion | 4.2.1.3 | ACO1 | 21623372
r_0658: isocitrate dehydrogenase (NAD+) | isocitrate + NAD → 2-oxoglutarate + CO2 + NADH | mitochondrion | 1.1.1.41 | IDH1 and IDH2 | 1644826
r_0832: oxoglutarate dehydrogenase (lipoamide) | 2-oxoglutarate + H+ + lipoamide → CO2 + S(8)-succinyldihydrolipoamide | mitochondrion | 1.2.4.2, 1.8.1.4, 2.3.1.61 | (KGD2 and LPD1 and KGD1 and KGD4) or (KGD2 and LPD1 and KGD1) | 10224250
r_0831: oxoglutarate dehydrogenase (dihydrolipoamide S-succinyltransferase) | CoA + S(8)-succinyldihydrolipoamide → dihydrolipoamide + succinyl-CoA | mitochondrion | 1.2.4.2, 1.8.1.4, 2.3.1.61 | (KGD2 and LPD1 and KGD1 and KGD4) or (KGD2 and LPD1 and KGD1) | 2178788
r_1022: succinate-CoA ligase (ADP-forming) | ADP + phosphate + succinyl-CoA → ATP + CoA + succinate | mitochondrion | 6.2.1.5 | LSC2 and LSC1 | 9874242
r_0454: fumarate reductase | FADH2 + fumarate ⇌ FAD + H+ + succinate | mitochondrion | 1.3.1.6 | FRD1 | 22672422, 8946166, 9587404
r_1021: succinate dehydrogenase (ubiquinone-6) | succinate + ubiquinone-6 ⇌ fumarate + ubiquinol-6 | mitochondrion | 1.3.5.1 | (SDH4 and SDH9 and SDH3 and SDH2) or (SDH4 and SDH3 and SDH1 and SDH2) or (SHH4 and SDH9 and SDH3 and SDH2) | 9929002
r_0451: fumarase | fumarate + H2O ⇌ (S)-malate | mitochondrion | 4.2.1.2 | FUM1 | 9627400
r_0713: malate dehydrogenase | (S)-malate + NAD → H+ + NADH + oxaloacetate | mitochondrion | 1.1.1.37 | MDH1 | 9175438
r_0300: citrate synthase | acetyl-CoA + H2O + oxaloacetate → citrate + CoA + H+ | mitochondrion | 2.3.3.1 | CIT1 or CIT3 | 9140965
r_0302: citrate to cis-aconitate(3-) | citrate ⇌ cis-aconitate + H2O | mitochondrion | 4.2.1.3 | ACO1 | 21623372
r_2131: isocitrate dehydrogenase | isocitrate + NADP(+) → 2-oxoglutarate + CO2 + NADPH | mitochondrion | 1.1.1.42 | IDP1 | 1989987, 8099357